Sulfur cycle - Paracoccus liaowanqingii
KEGG pathway plia01320
Organism: Paracoccus liaowanqingii (Prokaryotes > Bacteria > Alphaproteobacteria > Paracoccus)
Projected from a reference pathway through KEGG orthologs, so not all of it need apply to this organism.
Only part of this genome's gene assignments is listed here.
Class: Pathway map

[Reactions]
  Sulfate => Adenylyl sulfate. ATP + Sulfate <=> Diphosphate + Adenylyl sulfate (R00529, EC 2.7.7.4). Catalysed by sulfate adenylyltransferase: E4191_07220.
  3'-Phosphoadenylyl sulfate => Sulfite. Thioredoxin + 3'-Phosphoadenylyl sulfate <=> Thioredoxin disulfide + Sulfite + Adenosine 3',5'-bisphosphate (R02021, EC 1.8.4.8). Catalysed by phosphoadenosine phosphosulfate reductase: E4191_02915.
  Sulfite => Hydrogen sulfide. Hydrogen sulfide + 3 NADP+ + 3 H2O <=> Sulfite + 3 NADPH + 3 H+ (R00858, EC 1.8.1.2). Catalysed by sulfite reductase (NADPH) hemoprotein beta-component: E4191_02920.
  Hydrogen sulfide => L-Cysteine. O-Acetyl-L-serine + Hydrogen sulfide <=> L-Cysteine + Acetate (R00897, EC 2.5.1.47). Catalysed by cysteine synthase: E4191_08050.

[Modules complete in this genome]
  Cysteine biosynthesis, serine => cysteine (M00021)
